Fatty acid biosynthesis (odd-chain) in Homo sapiens
Subsystem of UO_31 (SysBioChalmers/EnzymeConstrained_humanModels), a genome-scale metabolic model of Homo sapiens. It holds 29 reactions and 1 gene.

- [ACP] + propanoyl-CoA → CoA + propanoyl-[ACP] in the cytosol. HMR_2227 (EC 2.3.1.85), encoded by FASN.
- H+ + malonyl-[ACP] + propanoyl-[ACP] → [ACP] + 3-oxopentanoyl-[ACP] + CO2 in the cytosol. HMR_2228 (EC 2.3.1.85), encoded by FASN.
- 3-oxopentanoyl-[ACP] + H+ + NADPH → 3-hydroxypentanoyl-[ACP] + NADP+ in the cytosol. HMR_2229 (EC 2.3.1.85), encoded by FASN.
- 3-hydroxypentanoyl-[ACP] → (2E)-pentenoyl-[ACP] + H2O in the cytosol. HMR_2230 (EC 2.3.1.85), encoded by FASN.
- (2E)-pentenoyl-[ACP] + H+ + NADPH → NADP+ + pentanoyl-[ACP] in the cytosol. HMR_2231 (EC 2.3.1.85), encoded by FASN.
- H+ + malonyl-[ACP] + pentanoyl-[ACP] → [ACP] + 3-oxoheptanoyl-[ACP] + CO2 in the cytosol. HMR_2232 (EC 2.3.1.85), encoded by FASN.
- 3-oxoheptanoyl-[ACP] + H+ + NADPH → 3-hydroxyheptanoyl-[ACP] + NADP+ in the cytosol. HMR_2233 (EC 2.3.1.85), encoded by FASN.
- 3-hydroxyheptanoyl-[ACP] → (2E)-heptenoyl-[ACP] + H2O in the cytosol. HMR_2234 (EC 2.3.1.85), encoded by FASN.
- (2E)-heptenoyl-[ACP] + H+ + NADPH → heptanoyl-[ACP] + NADP+ in the cytosol. HMR_2235 (EC 2.3.1.85), encoded by FASN.
- H+ + heptanoyl-[ACP] + malonyl-[ACP] → [ACP] + 3-oxononanoyl-[ACP] + CO2 in the cytosol. HMR_2236 (EC 2.3.1.85), encoded by FASN.
- 3-oxononanoyl-[ACP] + H+ + NADPH → 3-hydroxynonanoyl-[ACP] + NADP+ in the cytosol. HMR_2237 (EC 2.3.1.85), encoded by FASN.
- 3-hydroxynonanoyl-[ACP] → (2E)-nonenoyl-[ACP] + H2O in the cytosol. HMR_2238 (EC 2.3.1.85), encoded by FASN.
- (2E)-nonenoyl-[ACP] + H+ + NADPH → NADP+ + nonanoyl-[ACP] in the cytosol. HMR_2239 (EC 2.3.1.85), encoded by FASN.
- H+ + malonyl-[ACP] + nonanoyl-[ACP] → [ACP] + 3-oxoundecanoyl-[ACP] + CO2 in the cytosol. HMR_2240 (EC 2.3.1.85), encoded by FASN.
- 3-oxoundecanoyl-[ACP] + H+ + NADPH → 3-hydroxyundecanoyl-[ACP] + NADP+ in the cytosol. HMR_2241 (EC 2.3.1.85), encoded by FASN.
- 3-hydroxyundecanoyl-[ACP] → (2E)-undecenoyl-[ACP] + H2O in the cytosol. HMR_2242 (EC 2.3.1.85), encoded by FASN.
- (2E)-undecenoyl-[ACP] + H+ + NADPH → NADP+ + undecanoyl-[ACP] in the cytosol. HMR_2243 (EC 2.3.1.85), encoded by FASN.
- H+ + malonyl-[ACP] + undecanoyl-[ACP] → [ACP] + 3-oxotridecanoyl-[ACP] + CO2 in the cytosol. HMR_2244 (EC 2.3.1.85), encoded by FASN.
- 3-oxotridecanoyl-[ACP] + H+ + NADPH → 3-hydroxytridecanoyl-[ACP] + NADP+ in the cytosol. HMR_2245 (EC 2.3.1.85), encoded by FASN.
- 3-hydroxytridecanoyl-[ACP] → (2E)-tridecenoyl-[ACP] + H2O in the cytosol. HMR_2246 (EC 2.3.1.85), encoded by FASN.
- (2E)-tridecenoyl-[ACP] + H+ + NADPH → NADP+ + tridecanoyl-[ACP] in the cytosol. HMR_2247 (EC 2.3.1.85), encoded by FASN.
- H+ + malonyl-[ACP] + tridecanoyl-[ACP] → [ACP] + 3-oxopentadecanoyl-[ACP] + CO2 in the cytosol. HMR_2249 (EC 2.3.1.85), encoded by FASN.
- 3-oxopentadecanoyl-[ACP] + H+ + NADPH → 3-hydroxypentadecanoyl-[ACP] + NADP+ in the cytosol. HMR_2250 (EC 2.3.1.85), encoded by FASN.
- 3-hydroxypentadecanoyl-[ACP] → (2E)-pentadecenoyl-[ACP] + H2O in the cytosol. HMR_2251 (EC 2.3.1.85), encoded by FASN.
- (2E)-pentadecenoyl-[ACP] + H+ + NADPH → NADP+ + pentadecanoyl-[ACP] in the cytosol. HMR_2252 (EC 2.3.1.85), encoded by FASN.
- H+ + malonyl-[ACP] + pentadecanoyl-[ACP] → [ACP] + 3-oxoheptadecanoyl-[ACP] + CO2 in the cytosol. HMR_2254 (EC 2.3.1.85), encoded by FASN.
- 3-oxoheptadecanoyl-[ACP] + H+ + NADPH → 3-hydroxyheptadecanoyl-[ACP] + NADP+ in the cytosol. HMR_2255 (EC 2.3.1.85), encoded by FASN.
- 3-hydroxyheptadecanoyl-[ACP] → (2E)-heptadecenoyl-[ACP] + H2O in the cytosol. HMR_2256 (EC 2.3.1.85), encoded by FASN.
- (2E)-heptadecenoyl-[ACP] + H+ + NADPH → heptadecanoyl-[ACP] + NADP+ in the cytosol. HMR_2257 (EC 2.3.1.85), encoded by FASN.